Fructose and mannose metabolism in Salmonella enterica subsp enterica serovar Newport str CVM 19447
Subsystem of AGORA2 Salmonella enterica subsp enterica serovar Newport str CVM 19447, a genome-scale metabolic model of Salmonella enterica subsp enterica serovar Newport str CVM 19447, version 2.01. It holds 30 reactions and 59 genes.

1. alpha-D-mannosyl-3-phosphoglycerate phosphohydrolase
   2-(alpha-D-Mannosyl)-3-phosphoglycerate + H2O <=> H+ + 2(alpha-D-Mannosyl)-D-glycerate + phosphate  (cytosol)
   Genes: WP_031609357.1

2. ATP:erythritol 4-phosphotransferase
   ATP + Erythritol <=> ADP + D-Erythritol 4-phosphate  (cytosol)
   Genes: SEEN447_RS23955 or WP_000136809.1

3. Fructose-2, 6-Bisphosphate 2-Phosphatase, EC 3.1.3.46
   beta-D-fructofuranose 2,6-bisphosphate(4-) + H2O => D-Fructose 6-phosphate + phosphate  (cytosol)
   Genes: SEEN447_RS25850 or SEEN447_RS24050
   KEGG R02731; MetaNetX MNXR99466

4. ADP:D-fructose-6-phosphate 1-phosphotransferase
   ADP + D-Fructose 6-phosphate <=> AMP + D-Fructose 1,6-bisphosphate + H+  (cytosol)
   Genes: WP_000844728.1 or WP_000350272.1 or SEEN447_RS24195 or SEEN447_RS32820 or WP_001520529.1

5. mannitol-1-phosphate 5-dehydrogenase, EC 1.1.1.17
   D-Mannitol 1-phosphate + NAD+ <=> D-Fructose 6-phosphate + H+ + NADH  (cytosol)
   Genes: (SEEN447_RS42545 or WP_031606922.1) or (SEEN447_RS42545 or WP_031606922.1)
   MetaNetX MNXR83262

6. Mannose-6-Phosphate Isomerase, EC 5.3.1.8
   D-Mannose 6-phosphate <=> D-Fructose 6-phosphate  (cytosol)
   Genes: SEEN447_RS34640 or SEEN447_RS23880 or SEEN447_RS34745 or WP_001170623.1 or SEEN447_RS30265
   KEGG R01819; MetaNetX MNXR101382

7. sorbitol-6-phosphate dehydrogenase, EC 1.1.1.140
   NAD+ + D-Sorbitol 6-phosphate <=> D-Fructose 6-phosphate + H+ + NADH  (cytosol)
   Genes: SEEN447_RS27385 or SEEN447_RS27385
   MetaNetX MNXR84172

8. L-fucose isomerase, EC 5.3.1.25
   L-fucose <=> L-fuculose  (cytosol)
   Genes: SEEN447_RS41000 or WP_000724126.1
   MetaNetX MNXR2192

9. L-fuculokinase, EC 2.7.1.51
   ATP + L-fuculose => ADP + L-Fuculose 1-phosphate + H+  (cytosol)
   Genes: WP_000806790.1 or SEEN447_RS40995
   MetaNetX MNXR2193

10. L-fuculose 1-phosphate aldolase, EC 4.1.2.17
   L-Fuculose 1-phosphate <=> Dihydroxyacetone phosphate + (S)-lactaldehyde  (cytosol)
   Genes: SEEN447_RS41010 or SEEN447_RS32565
   MetaNetX MNXR82812

11. D-Fructose 1-Phosphate D-Glyceraldehyde-3-Phosphate-Lyase, EC 4.1.2.13
   D-Fructose 1-phosphate <=> Dihydroxyacetone phosphate + D-Glyceraldehyde  (cytosol)
   Genes: SEEN447_RS31975
   Rhea 30854; KEGG R02568; MetaNetX MNXR99460

12. Rhamnulose-1-phosphate aldolase, EC 4.1.2.19
   L-Rhamnulose 1-phosphate <=> Dihydroxyacetone phosphate + (S)-lactaldehyde  (cytosol)
   Genes: WP_001179685.1 or SEEN447_RS23750
   MetaNetX MNXR84117

13. Triokinase, EC 2.7.1.28
   ATP + D-Glyceraldehyde => ADP + Glyceraldehyde 3-phosphate + H+  (cytosol)
   Genes: WP_000706482.1 or SEEN447_RS28630 or WP_000706331.1 or WP_000706374.1 or SEEN447_RS41080 or SEEN447_RS42145
   KEGG R01059; MetaNetX MNXR104940

14. Fucokinase, EC 2.7.1.52
   ATP + L-fucose => ADP + L-Fucose 1-phosphate + H+  (cytosol)
   Genes: SEEN447_RS34155 or WP_000091249.1
   MetaNetX MNXR99595

15. mannose-1-phosphate guanylyltransferase, EC 2.7.7.13
   GTP + H+ + D-Mannose 1-phosphate => GDP-alpha-D-mannose(2-) + Diphosphate  (cytosol)
   Genes: WP_000040079.1 or WP_000040079.1
   Rhea 15232; KEGG R00885; MetaNetX MNXR101375

16. GDP-D-Mannose Dehydratase, EC 4.2.1.47
   GDP-alpha-D-mannose(2-) => GDP-4-dehydro-6-deoxy-alpha-D-mannose(2-) + H2O  (cytosol)
   Genes: SEEN447_RS34620 or WP_000048160.1
   Rhea 23823; KEGG R00888; MetaNetX MNXR100377

17. GDP-L-Fucose Synthase, EC 1.1.1.271
   GDP-4-dehydro-6-deoxy-alpha-D-mannose(2-) + H+ + NADPH => GDP-L-fucose(2-) + NADP+  (cytosol)
   Genes: SEEN447_RS34625
   Rhea 18888; KEGG R05692; MetaNetX MNXR100108

18. Mannose-1-Phosphate Guanylyltransferase (GDP), EC 2.7.7.22
   GDP + H+ + D-Mannose 1-phosphate => GDP-alpha-D-mannose(2-) + phosphate  (cytosol)
   Genes: (SEEN447_RS34640 or SEEN447_RS34745) or (SEEN447_RS34745 or SEEN447_RS34640)
   Rhea 12908; KEGG R00883; MetaNetX MNXR101376

19. Alpha-galactosidase (EC 3.2.1.22)
   H2O + mannotriose (beta-1,4) <=> D-Galactose + Melibiose  (cytosol)
   Genes: SEEN447_RS39140
   MetaNetX MNXR79744

20. mannitol:NAD+ 1-oxidoreductase
   D-Mannitol + NAD+ <=> H+ + D-Mannose + NADH  (cytosol)
   Genes: WP_000965540.1

21. Hexokinase (D-Mannose:ATP), EC 2.7.1.1, 2.7.1.7
   ATP + D-Mannose => ADP + H+ + D-Mannose 6-phosphate  (cytosol)
   Rhea 11031; KEGG R01326; MetaNetX MNXR95795

22. Phosphomannomutase, EC 5.4.2.8
   D-Mannose 1-phosphate <=> D-Mannose 6-phosphate  (cytosol)
   Genes: SEEN447_RS34645 or WP_000790545.1 or SEEN447_RS34750
   Rhea 11143; KEGG R01818; MetaNetX MNXR101729

23. L-rhamnose isomerase, EC 5.3.1.14
   L-Rhamnose <=> L-Rhamnulose  (cytosol)
   Genes: (SEEN447_RS23755 or WP_000211454.1) or (SEEN447_RS23755 or WP_000211454.1)
   MetaNetX MNXR4630

24. rhamnulokinase, EC 2.7.1.5
   ATP + L-Rhamnulose => ADP + H+ + L-Rhamnulose 1-phosphate  (cytosol)
   Genes: WP_000143957.1 or SEEN447_RS23760
   MetaNetX MNXR4631

25. D-Sorbitol Dehydrogenase (D-Fructose Producing), EC 1.1.1.14, 1.1.1.15
   NAD+ + D-glucitol => D-Fructose + H+ + NADH  (cytosol)
   KEGG R00875; MetaNetX MNXR104283

26. Hexokinase (D-Fructose:ATP), EC 2.7.1.1, 2.7.1.4
   ATP + D-Fructose => ADP + D-Fructose 6-phosphate + H+  (cytosol)
   Genes: WP_001219277.1 or SEEN447_RS23865
   KEGG R00867; MetaNetX MNXR100614

27. Ketohexokinase, EC 2.7.1.3
   ATP + D-Fructose => ADP + D-Fructose 1-phosphate + H+  (cytosol)
   Genes: SEEN447_RS38345
   Rhea 18148; KEGG R00866; MetaNetX MNXR100936

28. xylose isomerase, EC 5.3.1.5
   D-glucose <=> D-Fructose  (cytosol)
   Genes: (WP_001149561.1 or SEEN447_RS42665) or (SEEN447_RS39500 or WP_000790025.1)
   MetaNetX MNXR93649

29. salicylaldehyde:NAD+ oxidoreductase
   H2O + NAD+ + Salicylaldehyde <=> 2 H+ + NADH + Salicylic acid, o-Hydroxybenzoic acid  (cytosol)
   Genes: WP_000799940.1 or WP_001289141.1 or SEEN447_RS43250

30. L-sorbose 1-phosphate reductase, EC 1.1.1.-
   NADPH + L-Sorbose 1-phosphate <=> NADP+ + D-Sorbitol 6-phosphate  (cytosol)
   Genes: WP_000853169.1
   MetaNetX MNXR59462

Genes: WP_000844728.1, WP_000350272.1, SEEN447_RS24195, SEEN447_RS32820, WP_001520529.1, WP_031609357.1, SEEN447_RS23955, WP_000136809.1, SEEN447_RS31975, SEEN447_RS25850, SEEN447_RS24050, SEEN447_RS41000, WP_000724126.1, WP_000806790.1, SEEN447_RS40995, SEEN447_RS41010, SEEN447_RS32565, SEEN447_RS34155, WP_000091249.1, SEEN447_RS34625, SEEN447_RS34620, WP_000048160.1, WP_001219277.1, SEEN447_RS23865, SEEN447_RS38345, SEEN447_RS42545, WP_031606922.1, WP_000040079.1, SEEN447_RS34640, SEEN447_RS34745, SEEN447_RS23880, WP_001170623.1, SEEN447_RS30265, SEEN447_RS39140, WP_000965540.1, SEEN447_RS34645, WP_000790545.1, SEEN447_RS34750, SEEN447_RS23755, WP_000211454.1, WP_000143957.1, SEEN447_RS23760, WP_001179685.1, SEEN447_RS23750, SEEN447_RS27385, WP_000799940.1, WP_001289141.1, SEEN447_RS43250, WP_000853169.1, WP_000706482.1, SEEN447_RS28630, WP_000706331.1, WP_000706374.1, SEEN447_RS41080, SEEN447_RS42145, WP_001149561.1, SEEN447_RS42665, SEEN447_RS39500, WP_000790025.1